erythro-tetrahydrobiopterin biosynthesis I in an organism or community that the file does not name
Subsystem of GCA_000011065.1 (dienerlab/2026_strain_course), a genome-scale metabolic model of an organism or community that the file does not name. It holds 5 reactions and 1 gene.

1. GTP 7,8-8,9-dihydrolase, EC 3.5.4.16
   H2O + GTP => 2 H+ + Formate + 7,8-Dihydroneopterin 3'-triphosphate  (cytosol)
   Genes: AE015928_1_4034

2. formamidopyrimidine nucleoside triphosphate amidohydrolase, EC 3.5.4.16
   H2O + Formamidopyrimidine nucleoside triphosphate <=> H+ + Formate + 2,5-Diaminopyrimidine nucleoside triphosphate  (cytosol)
   Genes: AE015928_1_4034

3. 2,5-Diaminopyrimidine nucleoside triphosphate mutase, EC 3.5.4.16
   2,5-Diaminopyrimidine nucleoside triphosphate <=> 2,5-Diamino-6-(5'-triphosphoryl-3',4'-trihydroxy-2'-oxopentyl)- amino-4-oxopyrimidine  (cytosol)
   Genes: AE015928_1_4034

4. 2-Amino-4-hydroxy-6-(erythro-1,2,3-trihydroxypropyl) dihydropteridine triphosphate hydrolase, EC 3.5.4.16
   2,5-Diamino-6-(5'-triphosphoryl-3',4'-trihydroxy-2'-oxopentyl)- amino-4-oxopyrimidine => H2O + 7,8-Dihydroneopterin 3'-triphosphate  (cytosol)
   Genes: AE015928_1_4034

5. GTP 8,9-hydrolase, EC 3.5.4.16
   H2O + GTP => H+ + Formamidopyrimidine nucleoside triphosphate  (cytosol)
   Genes: AE015928_1_4034